AGORA2 Streptococcus dysgalactiae subsp equisimilis GGS 124: Nucleotide interconversion
Organism: Streptococcus dysgalactiae subsp equisimilis GGS 124
69 reactions and 49 genes.

1. Adenylate Kinase, EC 2.7.4.3
   AMP + ATP ⇌ 2 ADP  (cytosol)
   Genes: 486410.3.67_17.peg

2. Adentylate Kinase (GTP), EC 2.7.4.10, 2.7.4.4
   AMP + GTP ⇌ ADP + GDP  (cytosol)
   Genes: 486410.3.67_17.peg

3. Adenylate Cyclase, EC 4.6.1.1
   ATP → 3,5-cyclic AMP(1-) + Diphosphate  (cytosol)
   Genes: (WP_012766876.1 or SDEG_RS04390) or (SDEG_RS04390 or WP_012766876.1)

4. ADPribose Diphosphatase, EC 3.6.1.13
   ADPribose + H2O → AMP + 2 H+ + alpha-D-Ribose 5-phosphate  (cytosol)
   Genes: I6H74_RS10045 or SDEG_RS02400

5. 3, 5-Bisphosphate Nucleotidase, EC 3.1.3.7, 3.1.3.97
   H2O + adenosine 3,5-bismonophosphate(4-) → AMP + phosphate  (cytosol)

6. ATPcytidine 5-Phosphotransferase, EC 2.7.1.213, 2.7.1.48
   ATP + Cytidine → ADP + CMP + H+  (cytosol)
   Genes: SDEG_RS06765 or udk

7. cytidine kinase (GTP), EC 2.7.1.213, 2.7.1.48
   Cytidine + GTP → CMP + GDP + H+  (cytosol)
   Genes: SDEG_RS06765 or udk

8. Cytidylate Kinase (CMP), EC 2.7.4.14, 2.7.4.25
   ATP + CMP ⇌ ADP + CDP  (cytosol)
   Genes: SDEG_RS03815 or cmk

9. adenylate kinase (CTP)
   AMP + CTP ⇌ ADP + CDP  (cytosol)
   Genes: 486410.3.67_17.peg

10. Nucleoside-Diphosphate Kinase (ATP:CDP), EC 2.7.4.6
   ATP + CDP ⇌ ADP + CTP  (cytosol)
   Genes: SDEG_RS06020 or ndk

11. ribonucleoside-triphosphate reductase (CTP), EC 1.17.4.2
   CTP + Reduced thioredoxin → dCTP + H2O + Oxidized thioredoxin  (cytosol)
   Genes: SDEG_RS10085

12. adenylate kinase (dCTP)
   AMP + dCTP ⇌ ADP + dCDP  (cytosol)
   Genes: 486410.3.67_17.peg

13. Cytidylate Kinase (dCMP), EC 2.7.4.13, 2.7.4.14, 2.7.4.25
   ATP + dCMP ⇌ ADP + dCDP  (cytosol)
   Genes: cmk or SDEG_RS03815

14. Nucleoside-Diphosphate Kinase (ATP:dCDP), EC 2.7.4.6
   ATP + dCDP ⇌ ADP + dCTP  (cytosol)
   Genes: SDEG_RS06020 or ndk

15. Ribonucleoside-Diphosphate Reductase (CDP), EC 1.17.4.1
   CDP + Reduced thioredoxin → dCDP + H2O + Oxidized thioredoxin  (cytosol)
   Genes: (SDEG_RS02345 or SDEG_RS06975) and (SDEG_RS02340 or SDEG_RS01125) and (SDEG_RS02335 or SDEG_RS06980)

16. Deoxyuridine Kinase (ATP:Deoxyuridine), EC 2.7.1.145, 2.7.1.21
   ATP + Deoxyuridine → ADP + dUMP + H+  (cytosol)
   Genes: SDEG_RS04460 or WP_003053312.1

17. Thymidylate Synthase, EC 2.1.1.45
   dUMP + 5,10-Methylenetetrahydrofolate → 7,8-Dihydrofolate + dTMP  (cytosol)
   Genes: 486410.3.822_20.peg

18. DTMP Kinase, EC 2.7.4.12, 2.7.4.13, 2.7.4.9
   ATP + dTMP → ADP + dTDP  (cytosol)
   Genes: SDEG_RS02220 or WP_012766617.1

19. adenylate kinase (dTTP)
   AMP + dTTP ⇌ ADP + dTDP  (cytosol)
   Genes: 486410.3.67_17.peg

20. Nucleoside-Diphosphate Kinase (ATP:dTDP), EC 2.7.4.6
   ATP + dTDP ⇌ ADP + dTTP  (cytosol)
   Genes: SDEG_RS06020 or ndk

21. ATP:dUMP Phosphotransferase, EC 3.2.1.18
   ATP + dUMP ⇌ ADP + dUDP  (cytosol)
   Genes: (WP_003056756.1 or SDEG_RS08290) or WP_012766617.1

22. adenylate kinase (dUTP)
   AMP + dUTP ⇌ ADP + dUDP  (cytosol)
   Genes: 486410.3.67_17.peg

23. Nucleoside-Diphosphate Kinase (ATP:dUDP), EC 2.7.4.6
   ATP + dUDP ⇌ ADP + dUTP  (cytosol)
   Genes: SDEG_RS06020 or ndk

24. Deoxyuridine Phosphorylase, EC 2.4.2.1, 2.4.2.2, 2.4.2.3, 2.4.2.4
   Deoxyuridine + phosphate ⇌ 2-Deoxy-D-ribose 1-phosphate + uracil  (cytosol)
   Genes: (SDEG_RS05850 or SDEG_RS05845) or (SDEG_RS05170 or WP_012766984.1) or (WP_012767082.1 or deoD)

25. Inosine hydrolase, EC 3.2.2.8
   H2O + Inosine → Hypoxanthine + D-ribose  (cytosol)
   Genes: WP_003061531.1 or mutM

26. Nucleoside-Diphosphate Kinase (ATP:GDP), EC 2.7.4.6
   ATP + GDP ⇌ ADP + GTP  (cytosol)
   Genes: SDEG_RS06020 or ndk

27. Nucleoside-Diphosphate Kinase (ATP:DIDP), EC 2.7.4.6
   ATP + dIDP ⇌ ADP + dITP(4-)  (cytosol)
   Genes: ndk

28. Nucleoside-Diphosphate Kinase (ATP:UDP), EC 2.7.4.6
   ATP + UDP ⇌ ADP + UTP  (cytosol)
   Genes: 486410.3.1200_16.peg

29. CTP Synthase (NH3), EC 6.3.4.2
   ATP + Ammonium + UTP → ADP + CTP + 2 H+ + phosphate  (cytosol)
   Genes: SDEG_RS01605

30. UTPcytidine 5-phosphotransferase, EC 2.7.1.48
   Cytidine + UTP → CMP + H+ + UDP  (cytosol)
   Genes: SDEG_RS06765 or udk

31. ribonucleoside-triphosphate reductase (UTP), EC 1.17.4.2
   Reduced thioredoxin + UTP → dUTP + H2O + Oxidized thioredoxin  (cytosol)
   Genes: SDEG_RS10085

32. Uridine triphosphate:AMP phosphotransferase, EC 2.7.4.10
   AMP + UTP ⇌ ADP + UDP  (cytosol)
   Genes: 486410.3.67_17.peg

33. ATP:nucleoside-phosphate phosphotransferase
   ATP + Nucleoside phosphate ⇌ ADP + Nucleoside diphosphate  (cytosol)
   Genes: SDEG_RS08290 or WP_003056756.1

34. 5-Nucleotidase (AMP), EC 3.1.3.5
   AMP + H2O → Adenosine + phosphate  (cytosol)
   Genes: SDEG_RS04090

35. Adenosine Kinase, EC 2.7.1.20, 2.7.1.74
   Adenosine + ATP → ADP + AMP + H+  (cytosol)
   Genes: SDEG_RS02640 or WP_041789181.1

36. Purine-Nucleoside Phosphorylase (Adenosine), EC 2.4.2.1
   Adenosine + phosphate ⇌ Adenine + alpha-D-Ribose 1-phosphate  (cytosol)
   Genes: (SDEG_RS05850 or SDEG_RS05845) or (WP_012767082.1 or deoD)

37. Purine-Nucleoside Phosphorylase (Xanthosine), EC 2.4.2.-, 2.4.2.1
   phosphate + xanthosine ⇌ alpha-D-Ribose 1-phosphate + Xanthine  (cytosol)
   Genes: (SDEG_RS05845 or SDEG_RS05850) or (deoD or WP_012767082.1)

38. Ribonucleoside-Diphosphate Reductase (ADP), EC 1.17.4.1
   ADP + Reduced thioredoxin → dADP + H2O + Oxidized thioredoxin  (cytosol)
   Genes: (SDEG_RS06980 or SDEG_RS02335) and (SDEG_RS02345 or SDEG_RS06975) and (SDEG_RS01125 or SDEG_RS02340)

39. adenylate kinase (dATP)
   AMP + dATP ⇌ ADP + dADP  (cytosol)
   Genes: 486410.3.67_17.peg

40. guanylate kinase (GMPdATP), EC 2.7.4.8
   dATP + GMP ⇌ dADP + GDP  (cytosol)
   Genes: SDEG_RS08290 or WP_003056756.1

41. Nucleoside-Diphosphate Kinase (ATP:dADP), EC 2.7.4.6
   ATP + dADP ⇌ ADP + dATP  (cytosol)
   Genes: SDEG_RS06020 or ndk

42. ATP:AMP Phosphotransferase Ec:2.7.4.11
   ATP + dAMP(2-) ⇌ ADP + dADP  (cytosol)
   Genes: SDEG_RS00450 or WP_003059295.1

43. Ribonucleoside-Diphosphate Reductase (GDP), EC 1.17.4.1
   GDP + Reduced thioredoxin → dGDP + H2O + Oxidized thioredoxin  (cytosol)
   Genes: (SDEG_RS01125 or SDEG_RS02340) and (SDEG_RS02345 or SDEG_RS06975) and (SDEG_RS02335 or SDEG_RS06980)

44. adenylate kinase (dGTP)
   AMP + dGTP ⇌ ADP + dGDP  (cytosol)
   Genes: 486410.3.67_17.peg

45. Deoxyguanylate Kinase (dGMP:ATP), EC 2.7.4.12, 2.7.4.13, 2.7.4.8
   ATP + dGMP ⇌ ADP + dGDP  (cytosol)
   Genes: (SDEG_RS08290 or WP_003056756.1) or (SDEG_RS08290 or WP_003056756.1)

46. Nucleoside-Diphosphate Kinase (ATP:dGDP), EC 2.7.4.6
   ATP + dGDP ⇌ ADP + dGTP  (cytosol)
   Genes: SDEG_RS06020 or ndk

47. Nucleoside triphosphate tripolyhydrolase, EC 3.1.5.1
   dGTP + H2O → Deoxyguanosine + triphosphate(5-)  (cytosol)
   Genes: SDEG_RS03175

48. ATP:Deoxyguanosine 5-Phosphotransferase, EC 2.7.1.113
   ATP + Deoxyguanosine → ADP + dGMP + H+  (cytosol)
   Genes: ((SDEG_RS00745 or WP_014611937.1) and SDEG_RS00745) or SDEG_RS00745

49. 5-Nucleotidase (dGMP), EC 3.1.3.5, 3.1.3.89
   dGMP + H2O → Deoxyguanosine + phosphate  (cytosol)
   Genes: SDEG_RS04090

50. adenylate kinase (Inorganic triphosphate), EC 2.7.4.3
   AMP + triphosphate(5-) ⇌ ADP + Diphosphate  (cytosol)
   Genes: WP_003059295.1 or SDEG_RS00450

51. Ribonucleoside-Diphosphate Reductase (UDP), EC 1.17.4.1
   Reduced thioredoxin + UDP → dUDP + H2O + Oxidized thioredoxin  (cytosol)
   Genes: (SDEG_RS02335 or SDEG_RS06980) and (SDEG_RS06975 or SDEG_RS02345) and (SDEG_RS01125 or SDEG_RS02340)

52. ribonucleoside-triphosphate reductase (ATP), EC 1.17.4.2
   ATP + Reduced thioredoxin → dATP + H2O + Oxidized thioredoxin  (cytosol)
   Genes: SDEG_RS10085

53. ribonucleoside-triphosphate reductase (GTP), EC 1.17.4.2
   GTP + Reduced thioredoxin → dGTP + H2O + Oxidized thioredoxin  (cytosol)
   Genes: SDEG_RS10085

54. Thymidine Kinase (ATP:Thymidine), EC 2.7.1.145, 2.7.1.21
   ATP + Thymidine → ADP + dTMP + H+  (cytosol)
   Genes: WP_003053312.1 or SDEG_RS04460

55. UMP Kinase, EC 2.7.4.14, 2.7.4.22, 2.7.4.4
   ATP + UMP ⇌ ADP + UDP  (cytosol)
   Genes: (SDEG_RS00450 or WP_003059295.1) or (WP_003056756.1 or SDEG_RS08290)

56. Adenylosuccinate Synthase, EC 6.3.4.4
   L-aspartate + GTP + IMP → N6-(1,2-Dicarboxyethyl)-AMP + GDP + 2 H+ + phosphate  (cytosol)
   Genes: 486410.3.126.peg

57. ITPcytidine 5-phosphotransferase, EC 2.7.4.14
   Cytidine + ITP(3-) → CMP + H+ + IDP(3-)  (cytosol)
   Genes: SDEG_RS03815 or cmk

58. Nucleoside-Diphosphate Kinase (ATP:IDP), EC 2.7.4.6
   ATP + IDP(3-) ⇌ ADP + ITP(3-)  (cytosol)
   Genes: SDEG_RS06020 or ndk

59. Deoxyadenosine Deaminase, EC 3.5.4.4
   2-deoxyadenosine + H2O + H+ → Deoxyinosine + Ammonium  (cytosol)
   Genes: SDEG_RS03430 or add

60. Deoxyadenosine Kinase, EC 2.7.1.145, 2.7.1.74, 2.7.1.76
   ATP + 2-deoxyadenosine → ADP + dAMP(2-) + H+  (cytosol)
   Genes: SDEG_RS00745 and (SDEG_RS00745 or WP_014611937.1)

61. 5-Nucleotidase (dAMP), EC 3.1.3.5, 3.1.3.89
   dAMP(2-) + H2O → 2-deoxyadenosine + phosphate  (cytosol)
   Genes: SDEG_RS04090

62. Guanylate Kinase (GMP:ATP), EC 2.7.4.8
   ATP + GMP ⇌ ADP + GDP  (cytosol)
   Genes: (SDEG_RS08290 or WP_003056756.1) or (WP_003056756.1 or SDEG_RS08290)

63. GMP Reductase, EC 1.7.1.7
   GMP + 2 H+ + NADPH → IMP + NADP+ + Ammonium  (cytosol)
   Genes: 486410.3.870.peg

64. IMP Dehydrogenase, EC 1.1.1.205
   H2O + IMP + NAD+ → H+ + NADH + Xanthosine 5-phosphate  (cytosol)
   Genes: 486410.3.931_19.peg

65. GMP Synthase, EC 6.3.5.2
   ATP + L-glutamine + H2O + Xanthosine 5-phosphate → AMP + L-glutamate + GMP + 2 H+ + Diphosphate  (cytosol)
   Genes: 486410.3.2146_17.peg

66. 5-Nucleotidase (GMP), EC 3.1.3.5
   GMP + H2O → Guanosine + phosphate  (cytosol)
   Genes: SDEG_RS04090

67. Guanosine ribohydrolase, EC 3.2.2.1
   Guanosine + H2O → Guanine + D-ribose  (cytosol)
   Genes: WP_003061531.1

68. 5-Nucleotidase (XMP), EC 3.1.3.5
   H2O + Xanthosine 5-phosphate → phosphate + xanthosine  (cytosol)
   Genes: SDEG_RS04090

69. Xanthosine hydrolase, EC 3.2.2.8
   H2O + xanthosine → D-ribose + Xanthine  (cytosol)
   Genes: WP_003061531.1